Biosynthesis of amino acids - Pontimonas salivibrio
KEGG pathway psai01230
Organism: Pontimonas salivibrio (Prokaryotes > Bacteria > Actinomycetota > Pontimonas)
The steps and any description are KEGG's general ones. This genome's genes are matched to them by orthology.
Only part of this genome's gene assignments is listed here.
Class: Pathway map

[Arginine biosynthesis, ornithine => arginine (module M00844, complete in this genome)]
Step 1: Carbamoyl phosphate + L-Ornithine => L-Citrulline. Carbamoyl phosphate + L-Ornithine <=> Orthophosphate + L-Citrulline (R01398, EC 2.1.3.3). Catalysed by ornithine carbamoyltransferase: C3B54_111203.
Step 2: L-Citrulline + L-Aspartate => N-(L-Arginino)succinate. ATP + L-Citrulline + L-Aspartate <=> AMP + Diphosphate + N-(L-Arginino)succinate (R01954, EC 6.3.4.5). Catalysed by argininosuccinate synthase: C3B54_111202.
Step 3: N-(L-Arginino)succinate => L-Arginine + Fumarate. N-(L-Arginino)succinate <=> Fumarate + L-Arginine (R01086, EC 4.3.2.1). Catalysed by argininosuccinate lyase: C3B54_111201.

[Cysteine biosynthesis, serine => cysteine (module M00021, complete in this genome)]
Step 1: L-Serine => O-Acetyl-L-serine. L-Serine + Acetyl-CoA <=> O-Acetyl-L-serine + CoA (R00586, EC 2.3.1.30). Catalysed by serine O-acetyltransferase: C3B54_1172.
Step 2: O-Acetyl-L-serine + Hydrogen sulfide => L-Cysteine. O-Acetyl-L-serine + Hydrogen sulfide <=> L-Cysteine + Acetate (R00897, EC 2.5.1.47). Catalysed by cysteine synthase: C3B54_1173.

[Citrate cycle, first carbon oxidation, oxaloacetate => 2-oxoglutarate (module M00010, complete in this genome)]
Step 1: Oxaloacetate + Acetyl-CoA => Citrate. Citrate + CoA <=> Acetyl-CoA + H2O + Oxaloacetate (R00351, EC 2.3.3.1). Catalysed by citrate synthase: C3B54_111563.
Step 2: Citrate => Isocitrate. Citrate <=> cis-Aconitate + H2O (R01325, EC 4.2.1.3). Catalysed by aconitate hydratase A / 2-methylisocitrate dehydratase: C3B54_11941. Then: Isocitrate <=> cis-Aconitate + H2O (R01900, EC 4.2.1.3). Catalysed by aconitate hydratase A / 2-methylisocitrate dehydratase: C3B54_11941. Alternatively: Citrate <=> Isocitrate (R01324, EC 4.2.1.3). Catalysed by aconitate hydratase A / 2-methylisocitrate dehydratase: C3B54_11941.
Step 3: Isocitrate => 2-Oxoglutarate. Reaction R01899 then R00268 or R00267 or R00709.

[Ornithine biosynthesis, glutamate => ornithine (module M00028, partly present)]
Step 1: L-Glutamate => N-Acetyl-L-glutamate. Acetyl-CoA + L-Glutamate <=> CoA + N-Acetyl-L-glutamate (R00259, EC 2.3.1.1). Catalysed by amino-acid N-acetyltransferase: C3B54_1130; glutamate N-acetyltransferase / amino-acid N-acetyltransferase: C3B54_111205.
Step 2: N-Acetyl-L-glutamate => N-Acetyl-L-glutamate 5-phosphate. ATP + N-Acetyl-L-glutamate <=> ADP + N-Acetyl-L-glutamate 5-phosphate (R02649, EC 2.7.2.8). Catalysed by acetylglutamate kinase: C3B54_111204.
Step 3: N-Acetyl-L-glutamate 5-phosphate => N-Acetyl-L-glutamate 5-semialdehyde. N-Acetyl-L-glutamate 5-semialdehyde + Orthophosphate + NADP+ <=> N-Acetyl-L-glutamate 5-phosphate + NADPH + H+ (R03443, EC 1.2.1.38). Catalysed by N-acetyl-gamma-glutamyl-phosphate reductase: C3B54_111206.
Step 4: N-Acetyl-L-glutamate 5-semialdehyde => N-Acetylornithine. Reaction R02283.
Step 5: N-Acetylornithine => L-Ornithine. N-Acetylornithine + L-Glutamate <=> L-Ornithine + N-Acetyl-L-glutamate (R02282, EC 2.3.1.35). Catalysed by glutamate N-acetyltransferase / amino-acid N-acetyltransferase: C3B54_111205.

[Further reactions]
Pyruvate => (S)-2-Acetolactate. (S)-2-Acetolactate + CO2 <=> 2 Pyruvate (R00226, EC 2.2.1.6). Catalysed by acetolactate synthase I/III small subunit: C3B54_111573.
(R)-2,3-Dihydroxy-3-methylbutanoate => 3-Methyl-2-oxobutanoic acid. (R)-2,3-Dihydroxy-3-methylbutanoate <=> 3-Methyl-2-oxobutanoic acid + H2O (R04441, EC 4.2.1.9). Catalysed by dihydroxy-acid dehydratase: C3B54_111575.
2-Oxobutanoate => (S)-2-Aceto-2-hydroxybutanoate. Pyruvate + 2-Oxobutanoate <=> (S)-2-Aceto-2-hydroxybutanoate + CO2 (R08648, EC 2.2.1.6). Catalysed by acetolactate synthase I/III small subunit: C3B54_111573.
(R)-2,3-Dihydroxy-3-methylpentanoate => (S)-3-Methyl-2-oxopentanoic acid. (R)-2,3-Dihydroxy-3-methylpentanoate <=> (S)-3-Methyl-2-oxopentanoic acid + H2O (R05070, EC 4.2.1.9). Catalysed by dihydroxy-acid dehydratase: C3B54_111575.
L-Aspartate 4-semialdehyde => (2S,4S)-4-Hydroxy-2,3,4,5-tetrahydrodipicolinate. L-Aspartate 4-semialdehyde + Pyruvate <=> (2S,4S)-4-Hydroxy-2,3,4,5-tetrahydrodipicolinate + H2O (R10147, EC 4.3.3.7). Catalysed by 4-hydroxy-tetrahydrodipicolinate synthase: C3B54_111396.
Glycerone phosphate <=> D-Glyceraldehyde 3-phosphate. D-Glyceraldehyde 3-phosphate <=> Glycerone phosphate (R01015, EC 5.3.1.1). Catalysed by triosephosphate isomerase (TIM): C3B54_111057.
3-Phospho-D-glycerate <=> 2-Phospho-D-glycerate. 2-Phospho-D-glycerate <=> 3-Phospho-D-glycerate (R01518, EC 5.4.2.11). Catalysed by 2,3-bisphosphoglycerate-dependent phosphoglycerate mutase: C3B54_111708.
1-(2-Carboxyphenylamino)-1-deoxy-D-ribulose 5-phosphate => Indoleglycerol phosphate. 1-(2-Carboxyphenylamino)-1-deoxy-D-ribulose 5-phosphate <=> Indoleglycerol phosphate + CO2 + H2O (R03508, EC 4.1.1.48). Catalysed by indole-3-glycerol phosphate synthase: C3B54_111080.
Indoleglycerol phosphate => L-Tryptophan. L-Serine + Indoleglycerol phosphate <=> L-Tryptophan + D-Glyceraldehyde 3-phosphate + H2O (R02722, EC 4.2.1.20). Catalysed by tryptophan synthase alpha chain: C3B54_111078.
D-Ribulose 5-phosphate <=> D-Ribose 5-phosphate. D-Ribose 5-phosphate <=> D-Ribulose 5-phosphate (R01056, EC 5.3.1.6). Catalysed by ribose 5-phosphate isomerase B: C3B54_11737.
D-Fructose 6-phosphate <=> D-Fructose 1,6-bisphosphate. ATP + D-Fructose 6-phosphate <=> ADP + D-Fructose 1,6-bisphosphate (R00756, EC 2.7.1.11). Catalysed by ATP-dependent phosphofructokinase / diphosphate-dependent phosphofructokinase: C3B54_11213.
(R)-2-Methylmalate => 2-Methylmaleate. (R)-2-Methylmalate <=> 2-Methylmaleate + H2O (R03896, EC 4.2.1.35). Catalysed by 3-isopropylmalate/(R)-2-methylmalate dehydratase large subunit: C3B54_11568; 3-isopropylmalate/(R)-2-methylmalate dehydratase small subunit: C3B54_11569.
2-Methylmaleate => D-erythro-3-Methylmalate. 2-Methylmaleate + H2O <=> D-erythro-3-Methylmalate (R03898, EC 4.2.1.35). Catalysed by 3-isopropylmalate/(R)-2-methylmalate dehydratase large subunit: C3B54_11568; 3-isopropylmalate/(R)-2-methylmalate dehydratase small subunit: C3B54_11569.
3-Phospho-D-glycerate <=> 3-Phosphonooxypyruvate. 3-Phospho-D-glycerate + NAD+ <=> 3-Phosphonooxypyruvate + NADH + H+ (R01513, EC 1.1.1.95). Catalysed by D-3-phosphoglycerate dehydrogenase / 2-oxoglutarate reductase: C3B54_11677.
Chorismate <=> Prephenate (R01715, EC 5.4.99.5). Catalysed by chorismate mutase: C3B54_1193.
Phenylpyruvate => L-Phenylalanine. L-Phenylalanine + 2-Oxoglutarate <=> Phenylpyruvate + L-Glutamate (R00694, EC 2.6.1.1). Catalysed by aspartate aminotransferase: C3B54_1115.
3-(4-Hydroxyphenyl)pyruvate => L-Tyrosine. L-Tyrosine + 2-Oxoglutarate <=> 3-(4-Hydroxyphenyl)pyruvate + L-Glutamate (R00734, EC 2.6.1.1). Catalysed by aspartate aminotransferase: C3B54_1115.
1-(5-Phospho-D-ribosyl)-ATP => Phosphoribosyl-AMP. 1-(5-Phospho-D-ribosyl)-ATP + H2O <=> Phosphoribosyl-AMP + Diphosphate (R04035, EC 3.6.1.31). Catalysed by phosphoribosyl-ATP pyrophosphohydrolase: C3B54_111087.
L-Histidinol phosphate => L-Histidinol. L-Histidinol phosphate + H2O <=> L-Histidinol + Orthophosphate (R03013, EC 3.1.3.15). Catalysed by histidinol-phosphatase: C3B54_111472.
alpha-Isopropylmalate => (2R,3S)-3-Isopropylmalate. (2R,3S)-3-Isopropylmalate <=> alpha-Isopropylmalate (R10170, EC 4.2.1.33). Catalysed by 3-isopropylmalate/(R)-2-methylmalate dehydratase large subunit: C3B54_11568; 3-isopropylmalate/(R)-2-methylmalate dehydratase small subunit: C3B54_11569.
L-Aspartate <=> Oxaloacetate. L-Aspartate + 2-Oxoglutarate <=> Oxaloacetate + L-Glutamate (R00355, EC 2.6.1.1). Catalysed by aspartate aminotransferase: C3B54_1115.
L-Glutamate => L-Glutamine. ATP + L-Glutamate + Ammonia <=> ADP + Orthophosphate + L-Glutamine (R00253, EC 6.3.1.2). Catalysed by glutamine synthetase: C3B54_11917, C3B54_11919.
L-Glutamine => L-Glutamate. 2 L-Glutamate + NADP+ <=> L-Glutamine + 2-Oxoglutarate + NADPH + H+ (R00114, EC 1.4.1.13). Catalysed by glutamate synthase (NADPH) large chain: C3B54_111076.
O-Phospho-L-serine => L-Cysteine. O-Phospho-L-serine + Hydrogen sulfide <=> L-Cysteine + Orthophosphate (R07274, EC 2.5.1.47). Catalysed by cysteine synthase: C3B54_1173.

[Modules complete in this genome]
Valine/isoleucine biosynthesis, pyruvate => valine / 2-oxobutanoate => isoleucine (M00019)
Cysteine biosynthesis, serine => cysteine (M00021)
Histidine biosynthesis, PRPP => histidine (M00026)
Citrate cycle, first carbon oxidation, oxaloacetate => 2-oxoglutarate (M00010)
Glycolysis, core module involving three-carbon compounds (M00002)
Pentose phosphate pathway, non-oxidative phase, fructose-6P => ribose-5P (M00007)
Isoleucine biosynthesis, threonine => 2-oxobutanoate => isoleucine (M00570)
Leucine biosynthesis, 2-oxoisovalerate => 2-oxoisocaproate (M00432)
Arginine biosynthesis, ornithine => arginine (M00844)
